A KEGG organism pathway
Organism: Arthrobacter sp. ZXY-2 (Prokaryotes > Bacteria > Actinomycetota > Arthrobacter)
The steps and any description are KEGG's general ones. This genome's genes are matched to them by orthology.

Reaction sequence 1:
(1) L-Glutamyl-tRNA(Glu) => (S)-4-Amino-5-oxopentanoate. L-Glutamyl-tRNA(Glu) + NADPH + H+ <=> (S)-4-Amino-5-oxopentanoate + tRNA(Glu) + NADP+ (R04109, EC 1.2.1.70). Catalysed by glutamyl-tRNA reductase: hemA (ARZXY2_929).
(2) (S)-4-Amino-5-oxopentanoate => 5-Aminolevulinate. 5-Aminolevulinate <=> (S)-4-Amino-5-oxopentanoate (R02272, EC 5.4.3.8). Catalysed by glutamate-1-semialdehyde 2,1-aminomutase: hemL (ARZXY2_2036), hemL (ARZXY2_938).
(3) 5-Aminolevulinate => Porphobilinogen. 2 5-Aminolevulinate <=> Porphobilinogen + 2 H2O (R00036, EC 4.2.1.24). Catalysed by porphobilinogen synthase: hemB (ARZXY2_936).
(4) Porphobilinogen => Hydroxymethylbilane. 4 Porphobilinogen + H2O <=> Hydroxymethylbilane + 4 Ammonia (R00084, EC 2.5.1.61). Catalysed by hydroxymethylbilane synthase: hemC (ARZXY2_934).
(5) Hydroxymethylbilane => Uroporphyrinogen III. Hydroxymethylbilane <=> Uroporphyrinogen III + H2O (R03165, EC 4.2.1.75). Catalysed by uroporphyrinogen-III synthase: ARZXY2_935, hemD (ARZXY2_2642).
(6) Uroporphyrinogen III => Precorrin 2. 2 S-Adenosyl-L-methionine + Uroporphyrinogen III <=> 2 S-Adenosyl-L-homocysteine + Precorrin 2 (R03194, EC 2.1.1.107). Catalysed by uroporphyrin-III C-methyltransferase / precorrin-2 dehydrogenase / sirohydrochlorin ferrochelatase: cysG (ARZXY2_604); uroporphyrin-III C-methyltransferase: cobA (ARZXY2_2641).
(7) Precorrin 2 => Sirohydrochlorin. Precorrin 2 + NAD+ <=> Sirohydrochlorin + NADH + H+ (R03947, EC 1.3.1.76). Catalysed by uroporphyrin-III C-methyltransferase / precorrin-2 dehydrogenase / sirohydrochlorin ferrochelatase: cysG.
(8) Sirohydrochlorin => Siroheme. Siroheme + 2 H+ <=> Fe2+ + Sirohydrochlorin (R02864, EC 4.99.1.4). Catalysed by uroporphyrin-III C-methyltransferase / precorrin-2 dehydrogenase / sirohydrochlorin ferrochelatase: cysG.

Reaction sequence 2 (genes listed for only part of it):
(1) L-Glutamate => L-Glutamyl-tRNA(Glu). tRNA(Glu) + L-Glutamate + ATP <=> L-Glutamyl-tRNA(Glu) + Diphosphate + AMP (R05578, EC 6.1.1.17). Catalysed by glutamyl-tRNA synthetase: gltX (ARZXY2_1186), gltX (ARZXY2_4281).
(2) L-Glutamyl-tRNA(Glu) => (S)-4-Amino-5-oxopentanoate. Reaction R04109 (hemA), as in step 1 of reaction sequence 1.
(3) (S)-4-Amino-5-oxopentanoate => 5-Aminolevulinate. Reaction R02272 (hemL), as in step 2 of reaction sequence 1.
(4) 5-Aminolevulinate => Porphobilinogen. Reaction R00036 (hemB), as in step 3 of reaction sequence 1.
(5) Porphobilinogen => Hydroxymethylbilane. Reaction R00084 (hemC), as in step 4 of reaction sequence 1.
(6) Hydroxymethylbilane => Uroporphyrinogen III. Reaction R03165 (ARZXY2_935, hemD), as in step 5 of reaction sequence 1.
(7) Uroporphyrinogen III => Coproporphyrinogen III. Uroporphyrinogen III <=> Coproporphyrinogen III + 4 CO2 (R03197, EC 4.1.1.37). Catalysed by uroporphyrinogen decarboxylase: hemE (ARZXY2_930).
(8) Coproporphyrinogen III => Protoporphyrinogen IX. Reaction R03220 or R06895. No gene is listed for this step.
(9) Protoporphyrinogen IX => Protoporphyrin. Protoporphyrinogen IX + 3 Oxygen <=> Protoporphyrin + 3 Hydrogen peroxide (R03222, EC 1.3.3.4). Catalysed by protoporphyrinogen/coproporphyrinogen III oxidase: ARZXY2_931.
(10) Protoporphyrin => Heme. Protoporphyrin + Fe2+ <=> Heme + 2 H+ (R00310, EC 4.98.1.1). Catalysed by protoporphyrin/coproporphyrin ferrochelatase: hemH (ARZXY2_933).

Reaction sequence 3 (genes listed for only part of it):
(1) L-Glutamyl-tRNA(Glu) => (S)-4-Amino-5-oxopentanoate. Reaction R04109 (hemA), as in step 1 of reaction sequence 1.
(2) (S)-4-Amino-5-oxopentanoate => 5-Aminolevulinate. Reaction R02272 (hemL), as in step 2 of reaction sequence 1.
(3) 5-Aminolevulinate => Porphobilinogen. Reaction R00036 (hemB), as in step 3 of reaction sequence 1.
(4) Porphobilinogen => Hydroxymethylbilane. Reaction R00084 (hemC), as in step 4 of reaction sequence 1.
(5) Hydroxymethylbilane => Uroporphyrinogen III. Reaction R03165 (ARZXY2_935, hemD), as in step 5 of reaction sequence 1.
(6) Uroporphyrinogen III => Coproporphyrinogen III. Reaction R03197 (hemE), as in step 7 of reaction sequence 2.
(7) Coproporphyrinogen III => Coproporphyrin III. Coproporphyrinogen III + 3 Oxygen <=> Coproporphyrin III + 3 Hydrogen peroxide (R04178, EC 1.3.3.15). Catalysed by protoporphyrinogen/coproporphyrinogen III oxidase: ARZXY2_931.
(8) Coproporphyrin III => Fe-coproporphyrin III. Fe-coproporphyrin III + 2 H+ <=> Coproporphyrin III + Fe2+ (R11329, EC 4.99.1.9). Catalysed by protoporphyrin/coproporphyrin ferrochelatase: hemH.
(9) Fe-coproporphyrin III => Heme. Reaction R11522. No gene is listed for this step.

Further reactions:
- Uroporphyrinogen I => Coproporphyrinogen I. Uroporphyrinogen I <=> Coproporphyrinogen I + 4 CO2 (R04972, EC 4.1.1.37). Catalysed by uroporphyrinogen decarboxylase: hemE.
- Fe2+ => Fe3+. Oxygen + 4 Fe2+ + 4 H+ <=> 4 Fe3+ + 2 H2O (R00078, EC 1.16.3.1). Catalysed by bacterioferritin B: ARZXY2_835; multicopper oxidase: ARZXY2_1262, ARZXY2_4667.
- Heme => Heme O. Heme + H2O + trans,trans-Farnesyl diphosphate <=> Heme O + Diphosphate (R07411, EC 2.5.1.141). Catalysed by heme o synthase: cyoE (ARZXY2_1880).
- Heme O => Heme A. Heme O + H2O + 2 Acceptor <=> Heme A + 2 Reduced acceptor (R07412, EC 1.17.99.9). Catalysed by heme a synthase: ARZXY2_1879.

The pathway described above: Porphyrin metabolism - Arthrobacter sp. ZXY-2
KEGG pathway arx00860
Class: Metabolism > Metabolism of cofactors and vitamins

Porphyrins are a group of chemical compounds with the backbone ring structure consisting of four linked pyrrole units. Metal complexes of porphyrins, as well as those of corrinoids with the one-carbon shorter ring structure, play important biological roles. They include iron-containing heme, magnesium-containing chlorophyll, nickel-containing coenzyme F430 and cobalt-containing cobamide (such as vitamin B12 coenzyme) as shown in this map.

Modules complete in this genome:
- Siroheme biosynthesis, glutamyl-tRNA => siroheme (M00846)
